Glyoxylate and dicarboxylate metabolism - Campylobacter lari subsp. concheus LMG 11760
KEGG pathway cll00630
Organism: Campylobacter lari subsp. concheus LMG 11760 (Prokaryotes > Bacteria > Campylobacterota > Campylobacter)
The steps and any description are KEGG's general ones. This genome's genes are matched to them by orthology.
Class: Metabolism > Carbohydrate metabolism

## Reactions
* 2-Phosphoglycolate => Glycolate. 2-Phosphoglycolate + H2O <=> Glycolate + Orthophosphate (R01334, EC 3.1.3.18). Catalysed by phosphoglycolate phosphatase: CONCH_0788, CONCH_0389.
* Glycolate + Oxygen <=> Glyoxylate + Hydrogen peroxide (R00475, EC 1.1.3.15). Catalysed by glycolate dehydrogenase FAD-linked subunit: CONCH_1179; glycolate dehydrogenase iron-sulfur subunit: CONCH_1086.
* Hydrogen peroxide => Oxygen. 2 Hydrogen peroxide <=> Oxygen + 2 H2O (R00009, EC 1.11.1.6). Catalysed by catalase: CONCH_1341, katA (CONCH_0275).
* Glycine => L-Serine. 5,10-Methylenetetrahydrofolate + Glycine + H2O <=> Tetrahydrofolate + L-Serine (R00945, EC 2.1.2.1). Catalysed by glycine hydroxymethyltransferase: glyA (CONCH_0495).
* (S)-Malate <=> Oxaloacetate. (S)-Malate + NAD+ <=> Oxaloacetate + NADH + H+ (R00342, EC 1.1.1.37). Catalysed by malate dehydrogenase: mdh (CONCH_0834).
* Formate <=> CO2. Formate + NAD+ <=> H+ + CO2 + NADH (R00519, EC 1.17.1.9). Catalysed by formate dehydrogenase major subunit: fdhF (CONCH_0359); formate dehydrogenase iron-sulfur subunit: fdhG (CONCH_0360); formate dehydrogenase subunit gamma: fdhC (CONCH_0356).
* Glycolate => Glyoxylate. Glycolate + Acceptor <=> Glyoxylate + Reduced acceptor (R00476, EC 1.1.99.14). Catalysed by glycolate dehydrogenase FAD-linked subunit: CONCH_1179; glycolate dehydrogenase iron-sulfur subunit: CONCH_1086.
* L-Glutamate => L-Glutamine. ATP + L-Glutamate + Ammonia <=> ADP + Orthophosphate + L-Glutamine (R00253, EC 6.3.1.2). Catalysed by glutamine synthetase: glnA (CONCH_0960).
* N-Formylderivatives => Formate. 10-Formyltetrahydrofolate + H2O <=> Formate + Tetrahydrofolate (R00944, EC 3.5.1.10). Catalysed by formyltetrahydrofolate deformylase: purU (CONCH_0961).

## Compounds on the reference map, across all species
Oxygen; CO2; Ammonia; Pyruvate; Acetyl-CoA; L-Glutamate; 2-Oxoglutarate; Hydrogen peroxide; Acetate; Oxaloacetate; Glycine; Succinate; Glyoxylate; Formate; L-Glutamine; L-Serine; Succinyl-CoA; Propanoyl-CoA; Glycerone phosphate; Butanoyl-CoA; (S)-Malate; Citrate; Glycolate; Hydroxypyruvate; 3-Phospho-D-glycerate; Oxalate; D-Glycerate; Glycolaldehyde; Isocitrate; Oxalyl-CoA; Acetoacetyl-CoA; cis-Aconitate; meso-Tartaric acid; 2-Phospho-D-glycerate; (S)-Methylmalonyl-CoA; Formyl-CoA; Crotonoyl-CoA; Pentanoyl-CoA; (R,R)-Tartaric acid; Dihydroxyfumarate; 2-Phosphoglycolate; 4-Hydroxy-2-oxoglutarate; 2-Hydroxy-3-oxopropanoate; D-Ribulose 1,5-bisphosphate; (R)-Methylmalonyl-CoA; Ethylene glycol; Mesaconate; 3-Ethylmalate; 3-Oxalomalate; 3-Propylmalate; Formyl phosphate; 2-Hydroxy-3-oxoadipate; 2-Hydroxy-3-oxosuccinate; trans-2,3-Epoxysuccinate; (R)-3-Hydroxybutanoyl-CoA; L-threo-3-Methylaspartate; L-Malyl-CoA; L-erythro-3-Methylmalyl-CoA; 2-Methylfumaryl-CoA; N-Formylderivatives; (2S)-Ethylmalonyl-CoA; (2S)-Methylsuccinyl-CoA; (2R)-Ethylmalonyl-CoA; D-Ribulose 1-phosphate

## Related pathways
* Glycolysis / Gluconeogenesis; Citrate cycle (TCA cycle); Pentose phosphate pathway; Purine metabolism; Alanine, aspartate and glutamate metabolism; Glycine, serine and threonine metabolism; Pyruvate metabolism; Carbon fixation by Calvin cycle; Vitamin B6 metabolism; Nitrogen metabolism
